Organism: Escherichia coli O6:H1 (strain CFT073 / ATCC 700928 / UPEC)
Category: Metabolite Pathway / Metabolic

## Summary
Phospholipids are membrane components in E. coli. The major phospholipids of E. coli are phosphatidylethanolamine, phosphatidylglycerol, and cardiolipin. All phospholipids contain sn-glycerol-3-phosphate esterified with fatty acids at the sn-1 and sn-2 positions. The reaction starts from a glycerone phosphate (dihydroxyacetone phosphate) produced in glycolysis. The glycerone phosphate is transformed into an sn-glycerol 3-phosphate (glycerol 3 phosphate) by NADPH-driven glycerol-3-phosphate dehydrogenase. sn-Glycerol 3-phosphate is transformed to a 1-acyl-sn-glycerol 3-phosphate (lysophosphatidic acid). This can be achieved by an sn-glycerol-3-phosphate acyltransferase that interacts either with a long-chain acyl-CoA or with an acyl-[acp]. The 1-acyl-sn-glycerol 3-phosphate is transformed into a 1,2-diacyl-sn-glycerol 3-phosphate (phosphatidic acid) through a 1-acylglycerol-3-phosphate O-acyltransferase. This compound is then converted into a CPD-diacylglycerol through a CTP phosphatidate cytididyltransferase. CPD-diacylglycerol can be transformed either into an L-1-phosphatidylserine or an L-1-phosphatidylglycerol-phosphate through a phosphatidylserine synthase or a phosphatidylglycerophosphate synthase, respectively. The L-1-phosphatidylserine transforms into L-1-phosphatidylethanolamine through a phosphatidylserine decarboxylase. On the other hand, L-1-phosphatidylglycerol-phosphate gets transformed into an L-1-phosphatidyl-glycerol through a phosphatidylglycerophosphatase. These 2 products combine to produce a cardiolipin and an ethanolamine. The L-1 phosphatidyl-glycerol can also interact with cardiolipin synthase resulting in a glycerol and a cardiolipin.

## References
PMID 8041620, PMID 9278503, PMID 16738553, PMID 10074094, PMID 6251087, PMID 6997313, PMID 1557036, PMID 2995358, PMID 2002065, PMID 9205837, PMID 3042771, PMID 7610040, PMID 3003065, PMID 8195097, PMID 9097040, PMID 2846511, PMID 8940025

Pathway: Cardiolipin Biosynthesis CL(19:iso/19:0cycw8/19:iso/19:0cycw8) (SMP0671581)